Cardiolipin Biosynthesis CL(i-13:0/18:2(9Z,11Z)/i-16:0/i-16:0) (SMP0055128, PW056036)

Organism: Homo sapiens
Category: Metabolite Pathway / Disease

Summary:
Cardiolipin (CL) is an important component of the inner mitochondrial membrane where it constitutes about 20% of the total lipid composition. It is essential for the optimal function of numerous enzymes that are involved in mitochondrial energy metabolism. (Wikipedia) Cardiolipin biosynthesis occurs mainly in the mitochondria, but there also exists an alternative synthesis route for CDP-diacylglycerol that takes place in the endoplasmic reticulum. This second route may supplement this pathway. All membrane-localized enzymes are coloured dark green in the image. First, dihydroxyacetone phosphate (or glycerone phosphate) from glycolysis is used by the cytosolic enzyme glycerol-3-phosphate dehydrogenase [NAD(+)] to synthesize sn-glycerol 3-phosphate. Second, the mitochondrial outer membrane enzyme glycerol-3-phosphate acyltransferase esterifies an acyl-group to the sn-1 position of sn-glycerol 3-phosphate to form 1-acyl-sn-glycerol 3-phosphate (lysophosphatidic acid or LPA). Third, the enzyme 1-acyl-sn-glycerol-3-phosphate acyltransferase converts LPA into phosphatidic acid (PA or 1,2-diacyl-sn-glycerol 3-phosphate) by esterifying an acyl-group to the sn-2 position of the glycerol backbone. PA is then transferred to the inner mitochondrial membrane to continue cardiolipin synthesis. Fourth, magnesium-dependent phosphatidate cytidylyltransferase catalyzes the conversion of PA into CDP-diacylglycerol. Fifth, CDP-diacylglycerol--glycerol-3-phosphate 3-phosphatidyltransferase synthesizes phosphatidylglycerophosphate (PGP). Sixth, phosphatidylglycerophosphatase and protein-tyrosine phosphatase dephosphorylates PGP to form phosphatidylglycerol (PG). Last, cardiolipin synthase catalyzes the synthesis of cardiolipin by transferring a phosphatidyl group from a second CDP-diacylglycerol to PG. It requires a divalent metal cation cofactor. Newly synthesized cardiolipins undergo remodeling, a process carried out by the enzyme tafazzin. A mutated tafazzin gene disrupts this post-synthetic remodeling and causes Barth syndrome (BTHS), an X-linked human disease (PMID: 16973164). BTHS patients seem to lack acyl specificity and consequently, many potential cardiolipin species can exist (PMID: 16226238).

Proteins:
Phosphatidate cytidylyltransferase 2 (CDS2, O95674); Cardiolipin synthase (CRLS1, Q9UJA2); CDP-diacylglycerol--glycerol-3-phosphate 3-phosphatidyltransferase, mitochondrial (PGS1, Q32NB8); Glycerol-3-phosphate acyltransferase 1, mitochondrial (GPAM, Q9HCL2); Glycerol-3-phosphate dehydrogenase [NAD(+)], cytoplasmic (GPD1, P21695); Phosphatidylglycerophosphatase and protein-tyrosine phosphatase 1 (PTPMT1, Q8WUK0); 1-acyl-sn-glycerol-3-phosphate acyltransferase epsilon (AGPAT5, Q9NUQ2)

Metabolites:
(9Z,11Z)-Octadecadienoyl-CoA; CDP-DG(i-13:0/18:2(9Z,11Z)); CDP-DG(i-16:0/i-16:0); CL(i-13:0/18:2(9Z,11Z)/i-16:0/i-16:0); Coenzyme A; Cytidine monophosphate; Cytidine triphosphate; Dihydroxyacetone phosphate; Glycerol 3-phosphate; Hydrogen Ion; Isotridecanoyl-CoA; LPA(i-13:0/0:0); NAD; NADH; PA(i-13:0/18:2(9Z,11Z)); PG(i-13:0/18:2(9Z,11Z)); PGP(i-13:0/18:2(9Z,11Z)); Phosphate; Pyrophosphate; Water

Steps:
1. NADH + Dihydroxyacetone phosphate + Hydrogen Ion => NAD + Glycerol 3-phosphate; catalyst: Glycerol-3-phosphate dehydrogenase [NAD(+)], cytoplasmic (GPD1)
2. Isotridecanoyl-CoA + Glycerol 3-phosphate => Coenzyme A + LPA(i-13:0/0:0); catalyst: Glycerol-3-phosphate acyltransferase 1, mitochondrial (GPAM)
3. LPA(i-13:0/0:0) + (9Z,11Z)-Octadecadienoyl-CoA => PA(i-13:0/18:2(9Z,11Z)) + Coenzyme A; catalyst: 1-acyl-sn-glycerol-3-phosphate acyltransferase epsilon (AGPAT5)
4. PA(i-13:0/18:2(9Z,11Z)) + Cytidine triphosphate => CDP-DG(i-13:0/18:2(9Z,11Z)) + Pyrophosphate; catalyst: Phosphatidate cytidylyltransferase 2 (CDS2); EC 2.7.7.41
5. CDP-DG(i-13:0/18:2(9Z,11Z)) + Glycerol 3-phosphate => Cytidine monophosphate + PGP(i-13:0/18:2(9Z,11Z)); catalyst: CDP-diacylglycerol--glycerol-3-phosphate 3-phosphatidyltransferase, mitochondrial (PGS1); EC 2.7.8.5
6. Water + PGP(i-13:0/18:2(9Z,11Z)) => PG(i-13:0/18:2(9Z,11Z)) + Phosphate; catalyst: Phosphatidylglycerophosphatase and protein-tyrosine phosphatase 1 (PTPMT1)
7. PG(i-13:0/18:2(9Z,11Z)) + CDP-DG(i-16:0/i-16:0) => Cytidine monophosphate + CL(i-13:0/18:2(9Z,11Z)/i-16:0/i-16:0); catalyst: Cardiolipin synthase (CRLS1)

Linked pathways:
Glycolysis via Dihydroxyacetone phosphate

References:
PMID 16678169, PMID 21173190, PMID 22409430, PMID 18238778, PMID 16460752, PMID 24549054, PMID 7772607, PMID 14702039, PMID 17974005